# Tyrosine metabolism - Campylobacter fetus subsp. fetus 04/554
KEGG pathway cft00350
Organism: Campylobacter fetus subsp. fetus 04/554 (Prokaryotes > Bacteria > Campylobacterota > Campylobacter)
Derived from the reference map by orthology, which does not show that the pathway is active here.
Class: Metabolism > Amino acid metabolism

[Reactions]
* L-Tyrosine <=> 3-(4-Hydroxyphenyl)pyruvate. L-Tyrosine + 2-Oxoglutarate <=> 3-(4-Hydroxyphenyl)pyruvate + L-Glutamate (R00734, EC 2.6.1.1, 2.6.1.9). Catalysed by aspartate aminotransferase: aspB (CFF04554_0900); histidinol-phosphate aminotransferase: hisC (CFF04554_0268).
* Succinate semialdehyde => Succinate. Succinate semialdehyde + NAD+ + H2O <=> Succinate + NADH + H+ (R00713, EC 1.2.1.16). Catalysed by succinate-semialdehyde dehydrogenase / glutarate-semialdehyde dehydrogenase: gabD (CFF04554_0918).
* Succinate semialdehyde => Succinate. Succinate semialdehyde + NADP+ + H2O <=> Succinate + NADPH + H+ (R00714, EC 1.2.1.16, 1.2.1.79). Catalysed by succinate-semialdehyde dehydrogenase / glutarate-semialdehyde dehydrogenase: gabD.
